KBase model GCF_000828655.1: Histidine metabolism
Organism: Pseudothermotoga caldifontis AZM44c09
15 reactions and 12 genes.
The model file names no subsystems; reactions are grouped by the subsystem or pathway that their identifiers have in BiGG, VMH, KEGG or MetaCyc, so a group may be only a fragment of its pathway.

1. 5-Amino-2-oxopentanoate:2-oxoglutarate aminotransferase, EC 2.6.1.9
   2-Oxoglutarate + L-histidinol-phosphate <-> L-Glutamate + imidazole acetol-phosphate  (cytosol)
   Genes: TSP01S_RS07350

2. 5-Formiminotetrahydrofolate:L-glutamate N-formiminotransferase, EC 2.1.2.5
   L-Glutamate + 5-Formiminotetrahydrofolate <-> Tetrahydrofolate + N-Formimino-L-glutamate  (cytosol)
   Genes: TSP01S_RS05515

3. 1-(5-phospho-D-ribosyl)-ATP:diphosphate phospho-alpha-D-ribosyl-transferase, EC 2.4.2.17
   ATP + PRPP -> PPi + H+ + Phosphoribosyl-ATP  (cytosol)
   Genes: TSP01S_RS07340

4. Phosphoribosyl-ATP pyrophosphohydrolase, EC 3.6.1.31
   H2O + Phosphoribosyl-ATP -> PPi + 2 H+ + Phosphoribosyl-AMP  (cytosol)
   Genes: TSP01S_RS07370

5. 1-(5-phospho-D-ribosyl)-AMP 1,6-hydrolase, EC 3.5.4.19
   H2O + Phosphoribosyl-AMP <-> phosphoribosylformiminoaicar-phosphate  (cytosol)
   Genes: TSP01S_RS07370

6. N-(5'-Phospho-D-ribosylformimino)-5-amino-1- (5''-phospho-D-ribosyl)-4-imidazolecarboxamide ketol-isomerase, EC 5.3.1.16
   H+ + phosphoribosylformiminoaicar-phosphate <-> phosphoribulosylformimino-AICAR-phosphate  (cytosol)
   Genes: TSP01S_RS07360

7. Imidazole-glycerol-3-phosphate synthase, EC 2.4.2.-, 4.1.3.-, 4.3.2.10
   L-Glutamine + phosphoribulosylformimino-AICAR-phosphate -> L-Glutamate + 2 H+ + D-erythro-imidazol-glycerol-phosphate + AICAR  (cytosol)
   Genes: TSP01S_RS07365

8. D-erythro-1-(Imidazol-4-yl)glycerol 3-phosphate hydro-lyase, EC 4.2.1.19
   D-erythro-imidazol-glycerol-phosphate -> H2O + imidazole acetol-phosphate  (cytosol)
   Genes: TSP01S_RS07355

9. 4-imidazolone-5-propanoate amidohydrolase, EC 3.5.2.7
   H2O + H+ + 4-Imidazolone-5-propanoate -> N-Formimino-L-glutamate  (cytosol)
   Genes: TSP01S_RS05520

10. Imidazole acetaldehyde:NAD+ oxidoreductase, EC 1.2.1.3
   H2O + NAD + Imidazole acetaldehyde -> NADH + 2 H+ + 4-Imidazoleacetate  (cytosol)
   Genes: TSP01S_RS01835

11. 4,5-Dihydro-4-oxo-5-imidazolepropanoate hydro-lyase, EC 4.2.1.49
   H+ + 4-Imidazolone-5-propanoate <-> H2O + Urocanate  (cytosol)
   Genes: TSP01S_RS08365

12. L-Histidinol-phosphate phosphohydrolase, EC 3.1.3.15
   H2O + L-histidinol-phosphate -> Phosphate + L-Histidinol  (cytosol)

13. L-Histidinol:NAD+ oxidoreductase, EC 1.1.1.23
   NAD + L-Histidinol <-> NADH + H+ + L-Histidinal  (cytosol)
   Genes: TSP01S_RS07345

14. L-Histidinal:NAD+ oxidoreductase, EC 1.1.1.23
   H2O + NAD + L-Histidinal -> NADH + 2 H+ + L-Histidine  (cytosol)
   Genes: TSP01S_RS07345

15. L-histidine ammonia-lyase (urocanate-forming), EC 4.3.1.3
   L-Histidine -> NH3 + Urocanate  (cytosol)
   Genes: TSP01S_RS03375